Pathway: Inositol phosphate metabolism - Haemophilus influenzae C486
KEGG pathway hic00562
Organism: Haemophilus influenzae C486 (Prokaryotes > Bacteria > other Gammaproteobacteria > Haemophilus)
The steps and any description are KEGG's general ones. This genome's genes are matched to them by orthology.
Class: Metabolism > Carbohydrate metabolism

Reactions
1D-myo-Inositol 3-phosphate => myo-Inositol. 1D-myo-Inositol 3-phosphate + H2O <=> myo-Inositol + Orthophosphate (R01187, EC 3.1.3.25). Catalysed by myo-inositol-1(or 4)-monophosphatase: suhB (NTHIC486_00037).
Inositol 1-phosphate => myo-Inositol. Inositol 1-phosphate + H2O <=> myo-Inositol + Orthophosphate (R01185, EC 3.1.3.25). Catalysed by myo-inositol-1(or 4)-monophosphatase: suhB.
Glycerone phosphate => D-Glyceraldehyde 3-phosphate. D-Glyceraldehyde 3-phosphate <=> Glycerone phosphate (R01015, EC 5.3.1.1). Catalysed by triosephosphate isomerase (TIM): tpiA (NTHIC486_00303).
myo-Inositol 4-phosphate => myo-Inositol. myo-Inositol 4-phosphate + H2O <=> myo-Inositol + Orthophosphate (R01186, EC 3.1.3.25). Catalysed by myo-inositol-1(or 4)-monophosphatase: suhB.
